AGORA2 Escherichia coli KTE189: NAD metabolism
Organism: Escherichia coli KTE189
20 reactions and 30 genes.

reaction | equation | compartment | EC | gene rule | PMID
ASPO1: L-aspartate oxidase | L-aspartate + H2O + O2 → Hydrogen peroxide + Ammonium + Oxaloacetate | cytosol | 1.4.3.16 | A13O_RS06275 or WP_001094479.1 | -
ASPO5: L-aspartate oxidase | L-aspartate + Fumarate → H+ + Iminoaspartate + Succinate | cytosol | 1.4.3.16 | - | -
QULNS: quinolinate synthase | Dihydroxyacetone phosphate + Iminoaspartate → 2 H2O + phosphate + quinolinate(2-) | cytosol | 4.1.99.- | 1181735.3.920.peg | -
NNDPR: Nicotinate-Nucleotide Diphosphorylase (Carboxylating) | 2 H+ + 5-Phospho-alpha-D-ribose 1-diphosphate + quinolinate(2-) → CO2 + Nicotinate D-ribonucleotide + Diphosphate | cytosol | 2.4.2.19 | 1181735.3.282.peg | -
NNATr: Nicotinate-Nucleotide Adenylyltransferase | ATP + H+ + Nicotinate D-ribonucleotide → Deamino-NAD+ + Diphosphate | cytosol | 2.7.7.1, 2.7.7.18 | 1181735.3.832_4.peg | -
NADS1: NAD synthase (nh3) | ATP + Deamino-NAD+ + Ammonium → AMP + H+ + NAD+ + Diphosphate | cytosol | 6.3.1.5, 6.3.5.1 | 1181735.3.2046.peg | -
NADS2: NAD Synthase (Glutamine-Hydrolysing) | ATP + Deamino-NAD+ + L-glutamine + H2O → AMP + L-glutamate + H+ + NAD+ + Diphosphate | cytosol | 6.3.5.1 | WP_019841503.1 | -
NNDMBRT: Nicotinate-nucleotide dimethylbenzimidazole phosphoribosyltransferase | 5,6-Dimethylbenzimidazole + Nicotinate D-ribonucleotide → N1-(5-Phospho-alpha-D-ribosyl)-5,6-dimethylbenzimidazole + H+ + Nicotinate | cytosol | 2.4.2.21 | A13O_RS09165 or WP_001166163.1 | -
NAPRT: NAPRTase | H+ + Nicotinate + 5-Phospho-alpha-D-ribose 1-diphosphate → Nicotinate D-ribonucleotide + Diphosphate | cytosol | 2.4.2.11 | A13O_RS14695 or WP_001304764.1 | -
NT5C: Nicotinate D-Ribonucleotide Phosphohydrolase | H2O + Nicotinate D-ribonucleotide → Nicotinate D-ribonucleoside + phosphate | cytosol | 3.1.3.-, 3.1.3.5 | A13O_RS20555 or A13O_RS17200 or A13O_RS20560 or A13O_RS20545 | -
NP1_r: nucleotide phosphatase | H+ + Nicotinate + alpha-D-Ribose 1-phosphate ⇌ Nicotinate D-ribonucleoside + phosphate | cytosol | 2.4.2.1 | A13O_RS22890 or (WP_000283879.1 or WP_000224879.1) | -
ASPO6: L-aspartate oxidase | L-aspartate + O2 → Hydrogen peroxide + H+ + Iminoaspartate | cytosol | 1.4.3.16 | 1181735.3.2967.peg | -
NADK: NAD Kinase | ATP + NAD+ → ADP + H+ + NADP+ | cytosol | 2.7.1.23 | A13O_RS06060 | -
NADK2: NAD kinase (dTTP) | dTTP + NAD+ → dTDP + H+ + NADP+ | cytosol | 2.7.1.23 | A13O_RS06060 | -
NADPPPS: NADP phosphatase | H2O + NADP+ → NAD+ + phosphate | cytosol | 3.1.3.-, 3.1.3.1, 3.1.3.2 | WP_001535405.1 | -
NMNAT: nicotinamide-nucleotide adenylyltransferase | ATP + H+ + NMN → NAD+ + Diphosphate | cytosol | 2.7.7.1, 2.7.7.18 | A13O_RS22860 or A13O_RS16300 | -
NMNPH: NMN phosphatase | ADP + H+ + NMN → ATP + N-Ribosylnicotinamide | cytosol | 3.1.3.2 | A13O_RS22860 or A13O_RS22680 | -
PNP: Purine-Nucleoside Phosphorylase | phosphate + N-Ribosylnicotinamide ⇌ H+ + Nicotinamide + alpha-D-Ribose 1-phosphate | cytosol | 2.4.2.-, 2.4.2.1 | A13O_RS22890 or (WP_000283879.1 or WP_000224879.1) | -
NNAM: nicotinamidase | H2O + Nicotinamide → Nicotinate + Ammonium | cytosol | 3.5.1.19 | A13O_RS10500 | -
THD1: NAD(P) transhydrogenase (B-specific) | NAD+ + NADPH ⇌ NADH + NADP+ | cytosol | 1.6.1.1 | (A13O_RS20430 or WP_001120810.1) or A13O_RS11290 or (WP_000014036.1 or A13O_RS11295) | -